Fatty acid synthesis in Campylobacter hyointestinalis subsp. hyointestinalis LMG 9260
Subsystem of AGORA 1.03 Campylobacter hyointestinalis subsp. hyointestinalis LMG 9260, a genome-scale metabolic model of Campylobacter hyointestinalis subsp. hyointestinalis LMG 9260. It holds 108 reactions and 6 genes.

- proton + Nicotinamide adenine dinucleotide - reduced + trans-Dec-2-enoyl-[acyl-carrier protein] → Decanoyl-ACP (n-C10:0ACP) + Nicotinamide adenine dinucleotide in the cytosol. enoyl-[acyl-carrier-protein] reductase (NADH) (n-C10:0) (EC 2.3.1.-), encoded by g.240203.CDS.949.
- Decanoyl-ACP (n-C10:0ACP) + proton + Malonyl-[acyl-carrier protein] → 3-Oxododecanoyl-[acyl-carrier protein] + acyl carrier protein + carbon dioxide in the cytosol. 3-oxoacyl-[acyl-carrier-protein] synthase (n-C12:0) (EC 2.3.1.86), encoded by g.240203.CDS.1390 and g.240203.CDS.191.
- 3-Oxododecanoyl-[acyl-carrier protein] + proton + Nicotinamide adenine dinucleotide phosphate - reduced ⇌ (R)-3-Hydroxydodecanoyl-[acyl-carrier protein] + Nicotinamide adenine dinucleotide phosphate in the cytosol. 3-oxoacyl-[acyl-carrier-protein] reductase (n-C12:0) (EC 1.1.1.100, 2.3.1.-, 2.3.1.85), encoded by g.240203.CDS.1318 or g.240203.CDS.1845.
- acyl carrier protein + ATP + laurate → AMP + Dodecanoyl-ACP (n-C12:0ACP) + Diphosphate in the cytosol. acyl-[acyl-carrier-protein] synthetase  (n-C12:0) (EC 6.2.1.), no gene assigned.
- Dodecanoyl-ACP (n-C12:0ACP) + proton + Malonyl-[acyl-carrier protein] → 3-Oxotetradecanoyl-[acyl-carrier protein] + acyl carrier protein + carbon dioxide in the cytosol. 3-oxoacyl-[acyl-carrier-protein] synthase (n-C14:0) (EC 2.3.1.86), encoded by g.240203.CDS.1390 and g.240203.CDS.191.
- 3-Oxotetradecanoyl-[acyl-carrier protein] + proton + Nicotinamide adenine dinucleotide phosphate - reduced ⇌ (R)-3-Hydroxytetradecanoyl-[acyl-carrier protein] + Nicotinamide adenine dinucleotide phosphate in the cytosol. 3-oxoacyl-[acyl-carrier-protein] reductase (n-C14:0) (EC 1.1.1.100, 2.3.1.-, 2.3.1.85), encoded by g.240203.CDS.1845 or g.240203.CDS.1318.
- acyl carrier protein + carbon dioxide + Water + Myristoyl-ACP (n-C14:0ACP) + 2 Nicotinamide adenine dinucleotide phosphate → Dodecanoyl-ACP (n-C12:0ACP) + 3 proton + Malonyl-[acyl-carrier protein] + 2 Nicotinamide adenine dinucleotide phosphate - reduced in the cytosol. Fatty-acyl-ACP synthase (n-C14:0ACP), reversed, encoded by unknown gene.
- proton + Malonyl-[acyl-carrier protein] + Octanoyl-ACP (n-C8:0ACP) → 3-Oxodecanoyl-[acyl-carrier protein] + acyl carrier protein + carbon dioxide in the cytosol. 3-oxoacyl-[acyl-carrier-protein] synthase (n-C10:0) (EC 2.3.1.86), encoded by g.240203.CDS.191 and g.240203.CDS.1390.
- 3-Oxodecanoyl-[acyl-carrier protein] + proton + Nicotinamide adenine dinucleotide phosphate - reduced ⇌ (R)-3-Hydroxydecanoyl-[acyl-carrier protein] + Nicotinamide adenine dinucleotide phosphate in the cytosol. 3-oxoacyl-[acyl-carrier-protein] reductase (n-C10:0) (EC 1.1.1.100, 2.3.1.-, 2.3.1.85), encoded by g.240203.CDS.1845 or g.240203.CDS.1318.
- 10-methyl-undecanoyl-ACP + proton + Malonyl-[acyl-carrier protein] → 12-methyl-3-oxo-tridecanoyl-ACP + acyl carrier protein + carbon dioxide in the cytosol. 10-methyl-undecanoyl-ACPmalonyl-[acyl-carrier-protein] C-acyltransferase (decarboxylating), encoded by g.240203.CDS.191 and g.240203.CDS.1390.
- 12-methyl-3-oxo-tridecanoyl-ACP + proton + Nicotinamide adenine dinucleotide phosphate - reduced ⇌ 12-methyl-3-hydroxy-tridecanoyl-ACP + Nicotinamide adenine dinucleotide phosphate in the cytosol. 12-methyl-3-oxo-tridecanoyl-ACPNADP+ oxidoreductase, encoded by g.240203.CDS.1845 or g.240203.CDS.1318.
- 10-methyl-dodecanoyl-ACP + proton + Malonyl-[acyl-carrier protein] → 12-methyl-3-oxo-tetra-decanoyl-ACP + acyl carrier protein + carbon dioxide in the cytosol. 10-methyl-dodecanoyl-ACPmalonyl-[acyl-carrier-protein] C-acyltransferase (decarboxylating), encoded by g.240203.CDS.1390 and g.240203.CDS.191.
- 12-methyl-3-oxo-tetra-decanoyl-ACP + proton + Nicotinamide adenine dinucleotide phosphate - reduced ⇌ 12-methyl-3-hydroxy-tetra-decanoyl-ACP + Nicotinamide adenine dinucleotide phosphate in the cytosol. 12-methyl-3-oxo-tetra-decanoyl-ACPNADP+ oxidoreductase, encoded by g.240203.CDS.1318 or g.240203.CDS.1845.
- 12-methyl-3-hydroxy-tetra-decanoyl-ACP → 12-methyl-trans-tetra-dec-2-enoyl-ACP + Water in the cytosol. 12-methyl-3-hydroxy-tetra-decanoyl-ACP hydro-lyase, encoded by unknown gene.
- 12-methyl-trans-tetra-dec-2-enoyl-ACP + proton + Nicotinamide adenine dinucleotide - reduced → 12-methyl-tetra-decanoyl-ACP + Nicotinamide adenine dinucleotide in the cytosol. 12-methyl-trans-tetra-dec-2-enoyl-ACPNAD+ oxidoreductase (A-specific), encoded by g.240203.CDS.949.
- 12-methyl-tetra-decanoyl-ACP + proton + Malonyl-[acyl-carrier protein] → 14-methyl-3-oxo-hexa-decanoyl-ACP + acyl carrier protein + carbon dioxide in the cytosol. 12-methyl-tetra-decanoyl-ACPmalonyl-[acyl-carrier-protein] C-acyltransferase (decarboxylating), encoded by g.240203.CDS.191 and g.240203.CDS.1390.
- 14-methyl-3-oxo-hexa-decanoyl-ACP + proton + Nicotinamide adenine dinucleotide phosphate - reduced ⇌ 14-methyl-3-hydroxy-hexa-decanoyl-ACP + Nicotinamide adenine dinucleotide phosphate in the cytosol. 14-methyl-3-oxo-hexa-decanoyl-ACPNADP+ oxidoreductase, encoded by g.240203.CDS.1845 or g.240203.CDS.1318.
- 14-methyl-3-hydroxy-hexa-decanoyl-ACP → 14-methyl-trans-hexa-dec-2-enoyl-ACP + Water in the cytosol. 14-methyl-3-hydroxy-hexa-decanoyl-ACP hydro-lyase, encoded by unknown gene.
- 14-methyl-trans-hexa-dec-2-enoyl-ACP + proton + Nicotinamide adenine dinucleotide - reduced → 14-methyl-hexa-decanoyl-ACP + Nicotinamide adenine dinucleotide in the cytosol. 14-methyl-trans-hexa-dec-2-enoyl-ACPNAD+ oxidoreductase (A-specific), encoded by g.240203.CDS.949.
- 11-methyl-dodecanoyl-ACP + proton + Malonyl-[acyl-carrier protein] → 13-methyl-3-oxo-tetra-decanoyl-ACP + acyl carrier protein + carbon dioxide in the cytosol. 11-methyl-dodecanoyl-ACPmalonyl-[acyl-carrier-protein] C-acyltransferase (decarboxylating), encoded by g.240203.CDS.191 and g.240203.CDS.1390.
- 13-methyl-3-oxo-tetra-decanoyl-ACP + proton + Nicotinamide adenine dinucleotide phosphate - reduced ⇌ 13-methyl-3-hydroxy-tetra-decanoyl-ACP + Nicotinamide adenine dinucleotide phosphate in the cytosol. 13-methyl-3-oxo-tetra-decanoyl-ACPNADP+ oxidoreductase, encoded by g.240203.CDS.1845 or g.240203.CDS.1318.
- 13-methyl-3-hydroxy-tetra-decanoyl-ACP → 13-methyl-trans-tetra-dec-2-enoyl-ACP + Water in the cytosol. 13-methyl-3-hydroxy-tetra-decanoyl-ACP hydro-lyase, encoded by unknown gene.
- 13-methyl-trans-tetra-dec-2-enoyl-ACP + proton + Nicotinamide adenine dinucleotide - reduced → 13-methyl-tetra-decanoyl-ACP + Nicotinamide adenine dinucleotide in the cytosol. 13-methyl-trans-tetra-dec-2-enoyl-ACPNAD+ oxidoreductase (A-specific), encoded by g.240203.CDS.949.
- 13-methyl-tetra-decanoyl-ACP + proton + Malonyl-[acyl-carrier protein] → 15-methyl-3-oxo-hexa-decanoyl-ACP + acyl carrier protein + carbon dioxide in the cytosol. 13-methyl-tetra-decanoyl-ACPmalonyl-[acyl-carrier-protein] C-acyltransferase (decarboxylating), encoded by g.240203.CDS.191 and g.240203.CDS.1390.
- 15-methyl-3-oxo-hexa-decanoyl-ACP + proton + Nicotinamide adenine dinucleotide phosphate - reduced ⇌ 15-methyl-3-hydroxy-hexa-decanoyl-ACP + Nicotinamide adenine dinucleotide phosphate in the cytosol. 15-methyl-3-oxo-hexa-decanoyl-ACPNADP+ oxidoreductase, encoded by g.240203.CDS.1318 or g.240203.CDS.1845.
- 15-methyl-3-hydroxy-hexa-decanoyl-ACP → 15-methyl-trans-hexa-dec-2-enoyl-ACP + Water in the cytosol. 15-methyl-3-hydroxy-hexa-decanoyl-ACP hydro-lyase, encoded by unknown gene.
- 15-methyl-trans-hexa-dec-2-enoyl-ACP + proton + Nicotinamide adenine dinucleotide - reduced → 15-methyl-hexa-decanoyl-ACP + Nicotinamide adenine dinucleotide in the cytosol. 15-methyl-trans-hexa-dec-2-enoyl-ACPNAD+ oxidoreductase (A-specific), encoded by g.240203.CDS.949.
- 12-methyl-tridecanoyl-ACP + proton + Malonyl-[acyl-carrier protein] → 14-methyl-3-oxo-pentadecanoyl-ACP + acyl carrier protein + carbon dioxide in the cytosol. 12-methyl-tridecanoyl-ACPmalonyl-[acyl-carrier-protein] C-acyltransferase (decarboxylating), encoded by g.240203.CDS.1390 and g.240203.CDS.191.
- 14-methyl-3-oxo-pentadecanoyl-ACP + proton + Nicotinamide adenine dinucleotide phosphate - reduced ⇌ 14-methyl-3-hydroxy-pentadecanoyl-ACP + Nicotinamide adenine dinucleotide phosphate in the cytosol. 14-methyl-3-oxo-pentadecanoyl-ACPNADP+ oxidoreductase, encoded by g.240203.CDS.1845 or g.240203.CDS.1318.
- proton + Malonyl-[acyl-carrier protein] + Myristoyl-ACP (n-C14:0ACP) → 3-Oxohexadecanoyl-[acyl-carrier protein] + acyl carrier protein + carbon dioxide in the cytosol. 3-oxoacyl-[acyl-carrier-protein] synthase (n-C16:0) (EC 2.3.1.86), encoded by g.240203.CDS.1390 and g.240203.CDS.191.
- 3-Oxohexadecanoyl-[acyl-carrier protein] + proton + Nicotinamide adenine dinucleotide phosphate - reduced ⇌ R-3-hydroxypalmitoyl-[acyl-carrier protein] + Nicotinamide adenine dinucleotide phosphate in the cytosol. 3-oxoacyl-[acyl-carrier-protein] reductase (n-C16:0) (EC 1.1.1.100, 2.3.1.-, 2.3.1.85), encoded by g.240203.CDS.1845 or g.240203.CDS.1318.
- proton + Malonyl-[acyl-carrier protein] + Palmitoyl-ACP (n-C16:0ACP) → 3-Oxooctadecanoyl-[acyl-carrier protein] + acyl carrier protein + carbon dioxide in the cytosol. 3-oxoacyl-[acyl-carrier-protein] synthase (n-C18:0) (EC 2.3.1.41), encoded by g.240203.CDS.1390 and g.240203.CDS.191.
- 3-Oxooctadecanoyl-[acyl-carrier protein] + proton + Nicotinamide adenine dinucleotide phosphate - reduced ⇌ (R)-3-Hydroxyoctadecanoyl-[acyl-carrier protein] + Nicotinamide adenine dinucleotide phosphate in the cytosol. 3-oxoacyl-[acyl-carrier-protein] reductase (n-C18:0) (EC 1.1.1.100), encoded by g.240203.CDS.1845 or g.240203.CDS.1318.
- 2-methylpropionyl-ACP,isobutyryl-ACP + proton + Malonyl-[acyl-carrier protein] → 4-methyl-3-oxo-pentanoyl-ACP + acyl carrier protein + carbon dioxide in the cytosol. 2-methylpropionyl-ACPmalonyl-[acyl-carrier-protein] C-acyltransferase (decarboxylating), encoded by g.240203.CDS.1390 and g.240203.CDS.191.
- 4-methyl-3-oxo-pentanoyl-ACP + proton + Nicotinamide adenine dinucleotide phosphate - reduced ⇌ 4-methyl-3-hydroxy-pentanoyl-ACP + Nicotinamide adenine dinucleotide phosphate in the cytosol. 4-methyl-3-oxo-pentanoyl-ACPNADP+ oxidoreductase, encoded by g.240203.CDS.1845 or g.240203.CDS.1318.
- 3-methylbutanoyl-ACP,isovaleryl-ACP + proton + Malonyl-[acyl-carrier protein] → 5-methyl-3-oxo-hexanoyl-ACP + acyl carrier protein + carbon dioxide in the cytosol. 3-methylbutanoyl-ACPmalonyl-[acyl-carrier-protein] C-acyltransferase (decarboxylating), encoded by g.240203.CDS.191 and g.240203.CDS.1390.
- 5-methyl-3-oxo-hexanoyl-ACP + proton + Nicotinamide adenine dinucleotide phosphate - reduced ⇌ 5-methyl-3-hydroxy-hexanoyl-ACP + Nicotinamide adenine dinucleotide phosphate in the cytosol. 5-methyl-3-oxo-hexanoyl-ACPNADP+ oxidoreductase, encoded by g.240203.CDS.1845 or g.240203.CDS.1318.
- 5-methyl-3-hydroxy-hexanoyl-ACP → 5-methyl-trans-hex-2-enoyl-ACP + Water in the cytosol. 5-methyl-3-hydroxy-hexanoyl-ACP hydro-lyase, encoded by unknown gene.
- 5-methyl-trans-hex-2-enoyl-ACP + proton + Nicotinamide adenine dinucleotide - reduced → 5-methyl-hexanoyl-ACP + Nicotinamide adenine dinucleotide in the cytosol. 5-methyl-trans-hex-2-enoyl-ACPNAD+ oxidoreductase (A-specific), encoded by g.240203.CDS.949.
- 5-methyl-hexanoyl-ACP + proton + Malonyl-[acyl-carrier protein] → 7-methyl-3-oxo-octanoyl-ACP + acyl carrier protein + carbon dioxide in the cytosol. 5-methyl-hexanoyl-ACPmalonyl-[acyl-carrier-protein] C-acyltransferase (decarboxylating), encoded by g.240203.CDS.1390 and g.240203.CDS.191.
- 7-methyl-3-oxo-octanoyl-ACP + proton + Nicotinamide adenine dinucleotide phosphate - reduced ⇌ 7-methyl-3-hydroxy-octanoyl-ACP + Nicotinamide adenine dinucleotide phosphate in the cytosol. 7-methyl-3-oxo-octanoyl-ACPNADP+ oxidoreductase, encoded by g.240203.CDS.1318 or g.240203.CDS.1845.
- 7-methyl-3-hydroxy-octanoyl-ACP → 7-methyl-trans-oct-2-enoyl-ACP + Water in the cytosol. 7-methyl-3-hydroxy-octanoyl-ACP hydro-lyase, encoded by unknown gene.
- 7-methyl-trans-oct-2-enoyl-ACP + proton + Nicotinamide adenine dinucleotide - reduced → 7-methyl-octanoyl-ACP + Nicotinamide adenine dinucleotide in the cytosol. 7-methyl-trans-oct-2-enoyl-ACPNAD+ oxidoreductase (A-specific), encoded by g.240203.CDS.949.
- 7-methyl-octanoyl-ACP + proton + Malonyl-[acyl-carrier protein] → 9-methyl-3-oxo-decanoyl-ACP + acyl carrier protein + carbon dioxide in the cytosol. 7-methyl-octanoyl-ACPmalonyl-[acyl-carrier-protein] C-acyltransferase (decarboxylating), encoded by g.240203.CDS.191 and g.240203.CDS.1390.
- 9-methyl-3-oxo-decanoyl-ACP + proton + Nicotinamide adenine dinucleotide phosphate - reduced ⇌ 9-methyl-3-hydroxy-decanoyl-ACP + Nicotinamide adenine dinucleotide phosphate in the cytosol. 9-methyl-3-oxo-decanoyl-ACPNADP+ oxidoreductase, encoded by g.240203.CDS.1318 or g.240203.CDS.1845.
- 9-methyl-3-hydroxy-decanoyl-ACP → 9-methyl-trans-dec-2-enoyl-ACP + Water in the cytosol. 9-methyl-3-hydroxy-decanoyl-ACP hydro-lyase, encoded by unknown gene.
- 9-methyl-trans-dec-2-enoyl-ACP + proton + Nicotinamide adenine dinucleotide - reduced → 9-methyl-decanoyl-ACP + Nicotinamide adenine dinucleotide in the cytosol. 9-methyl-trans-dec-2-enoyl-ACPNAD+ oxidoreductase (A-specific), encoded by g.240203.CDS.949.
- 9-methyl-decanoyl-ACP + proton + Malonyl-[acyl-carrier protein] → 11-methyl-3-oxo-dodecanoyl-ACP + acyl carrier protein + carbon dioxide in the cytosol. 9-methyl-decanoyl-ACPmalonyl-[acyl-carrier-protein] C-acyltransferase (decarboxylating), encoded by g.240203.CDS.1390 and g.240203.CDS.191.
- 11-methyl-3-oxo-dodecanoyl-ACP + proton + Nicotinamide adenine dinucleotide phosphate - reduced ⇌ 11-methyl-3-hydroxy-dodecanoyl-ACP + Nicotinamide adenine dinucleotide phosphate in the cytosol. 11-methyl-3-oxo-dodecanoyl-ACPNADP+ oxidoreductase, encoded by g.240203.CDS.1845 or g.240203.CDS.1318.
- 11-methyl-3-hydroxy-dodecanoyl-ACP → 11-methyl-trans-dodec-2-enoyl-ACP + Water in the cytosol. 11-methyl-3-hydroxy-dodecanoyl-ACP hydro-lyase, encoded by unknown gene.
- 11-methyl-trans-dodec-2-enoyl-ACP + proton + Nicotinamide adenine dinucleotide - reduced → 11-methyl-dodecanoyl-ACP + Nicotinamide adenine dinucleotide in the cytosol. 11-methyl-trans-dodec-2-enoyl-ACPNAD+ oxidoreductase (A-specific), encoded by g.240203.CDS.949.
- 2-methylbutanoyl-ACP,2-methylbutyryl-ACP + proton + Malonyl-[acyl-carrier protein] → 4-methyl-3-oxo-hexanoyl-ACP + acyl carrier protein + carbon dioxide in the cytosol. 4-methyl-3-oxo-hexanoyl-ACPmalonyl-[acyl-carrier-protein] C-acyltransferase (decarboxylating), encoded by g.240203.CDS.191 and g.240203.CDS.1390.
- 4-methyl-3-oxo-hexanoyl-ACP + proton + Nicotinamide adenine dinucleotide phosphate - reduced ⇌ 4-methyl-3-hydroxy-hexanoyl-ACP + Nicotinamide adenine dinucleotide phosphate in the cytosol. 4-methyl-3-oxo-hexanoyl-ACPNADP+ oxidoreductase, encoded by g.240203.CDS.1318 or g.240203.CDS.1845.
- 4-methyl-3-hydroxy-hexanoyl-ACP → 4-methyl-trans-hex-2-enoyl-ACP + Water in the cytosol. 4-methyl-3-hydroxy-hexanoyl-ACP hydro-lyase, encoded by unknown gene.
- 4-methyl-trans-hex-2-enoyl-ACP + proton + Nicotinamide adenine dinucleotide - reduced → 4-methyl-hexanoyl-ACP + Nicotinamide adenine dinucleotide in the cytosol. 4-methyl-trans-hex-2-enoyl-ACPNAD+ oxidoreductase (A-specific), encoded by g.240203.CDS.949.
- 4-methyl-hexanoyl-ACP + proton + Malonyl-[acyl-carrier protein] → 6-methyl-3-oxo-octanoyl-ACP + acyl carrier protein + carbon dioxide in the cytosol. 4-methyl-hexanoyl-ACPmalonyl-[acyl-carrier-protein] C-acyltransferase (decarboxylating), encoded by g.240203.CDS.1390 and g.240203.CDS.191.
- 6-methyl-3-oxo-octanoyl-ACP + proton + Nicotinamide adenine dinucleotide phosphate - reduced ⇌ 6-methyl-3-hydroxy-octanoyl-ACP + Nicotinamide adenine dinucleotide phosphate in the cytosol. 6-methyl-3-oxo-octanoyl-ACPNADP+ oxidoreductase, encoded by g.240203.CDS.1845 or g.240203.CDS.1318.
- 6-methyl-3-hydroxy-octanoyl-ACP → 6-methyl-trans-oct-2-enoyl-ACP + Water in the cytosol. 6-methyl-3-hydroxy-octanoyl-ACP hydro-lyase, encoded by unknown gene.
- 6-methyl-trans-oct-2-enoyl-ACP + proton + Nicotinamide adenine dinucleotide - reduced → 6-methyl-octanoyl-ACP + Nicotinamide adenine dinucleotide in the cytosol. 6-methyl-trans-oct-2-enoyl-ACPNAD+ oxidoreductase (A-specific), encoded by g.240203.CDS.949.
- 6-methyl-octanoyl-ACP + proton + Malonyl-[acyl-carrier protein] → 8-methyl-3-oxo-decanoyl-ACP + acyl carrier protein + carbon dioxide in the cytosol. 6-methyl-octanoyl-ACPmalonyl-[acyl-carrier-protein] C-acyltransferase (decarboxylating), encoded by g.240203.CDS.1390 and g.240203.CDS.191.
- 8-methyl-3-oxo-decanoyl-ACP + proton + Nicotinamide adenine dinucleotide phosphate - reduced ⇌ 8-methyl-3-hydroxy-decanoyl-ACP + Nicotinamide adenine dinucleotide phosphate in the cytosol. 8-methyl-3-oxo-decanoyl-ACPNADP+ oxidoreductase, encoded by g.240203.CDS.1318 or g.240203.CDS.1845.
- 8-methyl-3-hydroxy-decanoyl-ACP → 8-methyl-trans-dec-2-enoyl-ACP + Water in the cytosol. 8-methyl-3-hydroxy-decanoyl-ACP hydro-lyase, encoded by unknown gene.
- 8-methyl-trans-dec-2-enoyl-ACP + proton + Nicotinamide adenine dinucleotide - reduced → 8-methyl-decanoyl-ACP + Nicotinamide adenine dinucleotide in the cytosol. 8-methyl-trans-dec-2-enoyl-ACPNAD+ oxidoreductase (A-specific), encoded by g.240203.CDS.949.
- 8-methyl-decanoyl-ACP + proton + Malonyl-[acyl-carrier protein] → 10-methyl-3-oxo-dodecanoyl-ACP + acyl carrier protein + carbon dioxide in the cytosol. 8-methyl-decanoyl-ACPmalonyl-[acyl-carrier-protein] C-acyltransferase (decarboxylating), encoded by g.240203.CDS.191 and g.240203.CDS.1390.
- 10-methyl-3-oxo-dodecanoyl-ACP + proton + Nicotinamide adenine dinucleotide phosphate - reduced ⇌ 10-methyl-3-hydroxy-dodecanoyl-ACP + Nicotinamide adenine dinucleotide phosphate in the cytosol. 10-methyl-3-oxo-dodecanoyl-ACPNADP+ oxidoreductase, encoded by g.240203.CDS.1318 or g.240203.CDS.1845.
- 10-methyl-3-hydroxy-dodecanoyl-ACP → 10-methyl-trans-dodec-2-enoyl-ACP + Water in the cytosol. 10-methyl-3-hydroxy-dodecanoyl-ACP hydro-lyase, encoded by unknown gene.
- 10-methyl-trans-dodec-2-enoyl-ACP + proton + Nicotinamide adenine dinucleotide - reduced → 10-methyl-dodecanoyl-ACP + Nicotinamide adenine dinucleotide in the cytosol. 10-methyl-trans-dodec-2-enoyl-ACPNAD+ oxidoreductase (A-specific), encoded by g.240203.CDS.949.
- 4-methyl-pentanoyl-ACP + proton + Malonyl-[acyl-carrier protein] → 6-methyl-3-oxo-heptanoyl-ACP + acyl carrier protein + carbon dioxide in the cytosol. 4-methyl-pentanoyl-ACPmalonyl-[acyl-carrier-protein] C-acyltransferase (decarboxylating), encoded by g.240203.CDS.191 and g.240203.CDS.1390.
- 6-methyl-3-oxo-heptanoyl-ACP + proton + Nicotinamide adenine dinucleotide phosphate - reduced ⇌ 6-methyl-3-hydroxy-heptanoyl-ACP + Nicotinamide adenine dinucleotide phosphate in the cytosol. 6-methyl-3-oxo-heptanoyl-ACPNADP+ oxidoreductase, encoded by g.240203.CDS.1318 or g.240203.CDS.1845.
- Butyryl-ACP (n-C4:0ACP) + proton + Malonyl-[acyl-carrier protein] → 3-Oxohexanoyl-[acyl-carrier protein] + acyl carrier protein + carbon dioxide in the cytosol. 3-oxoacyl-[acyl-carrier-protein] synthase (n-C6:0) (EC 2.3.1.86), encoded by g.240203.CDS.191 and g.240203.CDS.1390.
- 3-Oxohexanoyl-[acyl-carrier protein] + proton + Nicotinamide adenine dinucleotide phosphate - reduced ⇌ (R)-3-Hydroxyhexanoyl-[acyl-carrier protein] + Nicotinamide adenine dinucleotide phosphate in the cytosol. 3-oxoacyl-[acyl-carrier-protein] reductase (n-C6:0) (EC 1.1.1.100, 2.3.1.-, 2.3.1.85), encoded by g.240203.CDS.1318 or g.240203.CDS.1845.
- 6-methyl-heptanoyl-ACP + proton + Malonyl-[acyl-carrier protein] → 8-methyl-3-oxo-nonanoyl-ACP + acyl carrier protein + carbon dioxide in the cytosol. 6-methyl-heptanoyl-ACPmalonyl-[acyl-carrier-protein] C-acyltransferase (decarboxylating), encoded by g.240203.CDS.1390 and g.240203.CDS.191.
- 8-methyl-3-oxo-nonanoyl-ACP + proton + Nicotinamide adenine dinucleotide phosphate - reduced ⇌ 8-methyl-3-hydroxy-nonanoyl-ACP + Nicotinamide adenine dinucleotide phosphate in the cytosol. 8-methyl-3-oxo-nonanoyl-ACPNADP+ oxidoreductase, encoded by g.240203.CDS.1845 or g.240203.CDS.1318.
- proton + Hexanoyl-ACP (n-C6:0ACP) + Malonyl-[acyl-carrier protein] → 3-Oxooctanoyl-[acyl-carrier protein] + acyl carrier protein + carbon dioxide in the cytosol. 3-oxoacyl-[acyl-carrier-protein] synthase (n-C8:0) (EC 2.3.1.86), encoded by g.240203.CDS.1390 and g.240203.CDS.191.
- 3-Oxooctanoyl-[acyl-carrier protein] + proton + Nicotinamide adenine dinucleotide phosphate - reduced ⇌ (R)-3-Hydroxyoctanoyl-[acyl-carrier protein] + Nicotinamide adenine dinucleotide phosphate in the cytosol. 3-oxoacyl-[acyl-carrier-protein] reductase (n-C8:0) (EC 1.1.1.100, 2.3.1.-, 2.3.1.85), encoded by g.240203.CDS.1845 or g.240203.CDS.1318.
- 8-methyl-nonanoyl-ACP + proton + Malonyl-[acyl-carrier protein] → 10-methyl-3-oxo-undecanoyl-ACP + acyl carrier protein + carbon dioxide in the cytosol. 8-methyl-nonanoyl-ACPmalonyl-[acyl-carrier-protein] C-acyltransferase (decarboxylating), encoded by g.240203.CDS.191 and g.240203.CDS.1390.
- 10-methyl-3-oxo-undecanoyl-ACP + proton + Nicotinamide adenine dinucleotide phosphate - reduced ⇌ 10-methyl-3-hydroxy-undecanoyl-ACP + Nicotinamide adenine dinucleotide phosphate in the cytosol. 10-methyl-3-oxo-undecanoyl-ACPNADP+ oxidoreductase, encoded by g.240203.CDS.1318 or g.240203.CDS.1845.
- Acetyl-ACP + proton + Malonyl-[acyl-carrier protein] → acyl carrier protein + Acetoacetyl-ACP + carbon dioxide in the cytosol. beta-ketoacyl-ACP synthase (EC 2.3.1.-, 2.3.1.179, 2.3.1.180), encoded by g.240203.CDS.1390 and g.240203.CDS.191.
- Acetoacetyl-ACP + proton + Nicotinamide adenine dinucleotide phosphate - reduced ⇌ (3R)-3-Hydroxyacyl-[acyl-carrier protein] + Nicotinamide adenine dinucleotide phosphate in the cytosol. 3-oxoacyl-[acyl-carrier-protein] reductase (n-C4:0) (EC 1.1.1.100), encoded by g.240203.CDS.1845 or g.240203.CDS.1318.
- 2 proton + Malonyl-[acyl-carrier protein] + Myristoyl-ACP (n-C14:0ACP) + Nicotinamide adenine dinucleotide phosphate - reduced → R-3-hydroxypalmitoyl-[acyl-carrier protein] + acyl carrier protein + carbon dioxide + Nicotinamide adenine dinucleotide phosphate in the cytosol. 3-hydroxy-palmetoyl-ACP synthesis, no gene assigned.
- 10-methyl-trans-undec-2-enoyl-ACP + proton + Nicotinamide adenine dinucleotide - reduced → 10-methyl-undecanoyl-ACP + Nicotinamide adenine dinucleotide in the cytosol. 10-methyl-trans-undec-2-enoyl-ACPNAD+ oxidoreductase (A-specific), encoded by g.240203.CDS.949.
- proton + Nicotinamide adenine dinucleotide - reduced + trans-Dodec-2-enoyl-[acyl-carrier protein] → Dodecanoyl-ACP (n-C12:0ACP) + Nicotinamide adenine dinucleotide in the cytosol. enoyl-[acyl-carrier-protein] reductase (NADH) (n-C12:0) (EC 2.3.1.-), encoded by g.240203.CDS.949.
- proton + Nicotinamide adenine dinucleotide - reduced + trans-3-cis-5-dodecenoyl-[acyl-carrier protein] → cis-dodec-5-enoyl-[acyl-carrier protein] (n-C12:1) + Nicotinamide adenine dinucleotide in the cytosol. enoyl-[acyl-carrier-protein] reductase (NADH) (n-C12:1) (EC 1.3.1.9), no gene assigned.
- 12-methyl-trans-tridec-2-enoyl-ACP + proton + Nicotinamide adenine dinucleotide - reduced → 12-methyl-tridecanoyl-ACP + Nicotinamide adenine dinucleotide in the cytosol. 12-methyl-trans-tridec-2-enoyl-ACPNAD+ oxidoreductase (A-specific), encoded by g.240203.CDS.949.
- proton + Nicotinamide adenine dinucleotide - reduced + trans-Tetradec-2-enoyl-[acyl-carrier protein] → Myristoyl-ACP (n-C14:0ACP) + Nicotinamide adenine dinucleotide in the cytosol. enoyl-[acyl-carrier-protein] reductase (NADH) (n-C14:0) (EC 2.3.1.-), encoded by g.240203.CDS.949.
- proton + Nicotinamide adenine dinucleotide - reduced + trans-3-cis-7-myristoleoyl-[acyl-carrier protein] → Nicotinamide adenine dinucleotide + cis-tetradec-7-enoyl-[acyl-carrier protein] (n-C14:1) in the cytosol. enoyl-[acyl-carrier-protein] reductase (NADH) (n-C14:1) (EC 1.3.1.9), no gene assigned.
- 14-methyl-trans-pentadec-2-enoyl-ACP + proton + Nicotinamide adenine dinucleotide - reduced → 14-methyl-pentadecanoyl-ACP + Nicotinamide adenine dinucleotide in the cytosol. 14-methyl-trans-pentadec-2-enoyl-ACPNAD+ oxidoreductase (A-specific), encoded by g.240203.CDS.949.
- proton + Nicotinamide adenine dinucleotide - reduced + trans-Hexadec-2-enoyl-[acyl-carrier protein] → Nicotinamide adenine dinucleotide + Palmitoyl-ACP (n-C16:0ACP) in the cytosol. enoyl-[acyl-carrier-protein] reductase (NADH) (n-C16:0) (EC 1.3.1.9), encoded by g.240203.CDS.949.
- proton + Nicotinamide adenine dinucleotide - reduced + trans-3-cis-9-palmitoleoyl-[acyl-carrier protein] → cis-hexadec-9-enoyl-[acyl-carrier protein] (n-C16:1) + Nicotinamide adenine dinucleotide in the cytosol. enoyl-[acyl-carrier-protein] reductase (NADH) (n-C16:1) (EC 1.3.1.9), no gene assigned.
- proton + Nicotinamide adenine dinucleotide - reduced + trans-octadec-2-enoyl-[acyl-carrier protein] → Nicotinamide adenine dinucleotide + Octadecanoyl-ACP (n-C18:0ACP) in the cytosol. enoyl-[acyl-carrier-protein] reductase (NADH) (n-C18:0) (EC 1.3.1.9), encoded by g.240203.CDS.949.
- proton + Nicotinamide adenine dinucleotide - reduced + trans-3-cis-11-vacceoyl-[acyl-carrier protein] → Nicotinamide adenine dinucleotide + cis-octadec-11-enoyl-[acyl-carrier protein] (n-C18:1) in the cytosol. enoyl-[acyl-carrier-protein] reductase (NADH) (n-C18:1) (EC 1.3.1.9), no gene assigned.
- But-2-enoyl-[acyl-carrier protein] + proton + Nicotinamide adenine dinucleotide - reduced → Butyryl-ACP (n-C4:0ACP) + Nicotinamide adenine dinucleotide in the cytosol. enoyl-[acyl-carrier-protein] reductase (NADH) (n-C4:0) (EC 2.3.1.-), encoded by g.240203.CDS.949.
- 4-methyl-trans-pent-2-enoyl-ACP + proton + Nicotinamide adenine dinucleotide - reduced → 4-methyl-pentanoyl-ACP + Nicotinamide adenine dinucleotide in the cytosol. 4-methyl-trans-pent-2-enoyl-ACPNAD+ oxidoreductase (A-specific), encoded by g.240203.CDS.949.
- proton + Nicotinamide adenine dinucleotide - reduced + trans-Hex-2-enoyl-[acyl-carrier protein] → Hexanoyl-ACP (n-C6:0ACP) + Nicotinamide adenine dinucleotide in the cytosol. enoyl-[acyl-carrier-protein] reductase (NADH) (n-C6:0) (EC 2.3.1.-), encoded by g.240203.CDS.949.
- 6-methyl-trans-hept-2-enoyl-ACP + proton + Nicotinamide adenine dinucleotide - reduced → 6-methyl-heptanoyl-ACP + Nicotinamide adenine dinucleotide in the cytosol. 6-methyl-trans-hept-2-enoyl-ACPNAD+ oxidoreductase (A-specific), encoded by g.240203.CDS.949.
- proton + Nicotinamide adenine dinucleotide - reduced + trans-Oct-2-enoyl-[acyl-carrier protein] → Nicotinamide adenine dinucleotide + Octanoyl-ACP (n-C8:0ACP) in the cytosol. enoyl-[acyl-carrier-protein] reductase (NADH) (n-C8:0) (EC 2.3.1.-), encoded by g.240203.CDS.949.
- 8-methyl-trans-non-2-enoyl-ACP + proton + Nicotinamide adenine dinucleotide - reduced → 8-methyl-nonanoyl-ACP + Nicotinamide adenine dinucleotide in the cytosol. 8-methyl-trans-non-2-enoyl-ACPNAD+ oxidoreductase (A-specific), encoded by g.240203.CDS.949.
- ATP + Coenzyme A + tetradecanoate (n-C14:0) ⇌ AMP + Diphosphate + Tetradecanoyl-CoA (n-C14:0CoA) in the cytosol. fatty-acid--CoA ligase (tetradecanoate), encoded by g.240203.CDS.948.
- ATP + Coenzyme A + Hexadecanoate (n-C16:0) ⇌ AMP + Palmitoyl-CoA (n-C16:0CoA) + Diphosphate in the cytosol. fatty-acid--CoA ligase (hexadecanoate) (EC 6.2.1.3), encoded by g.240203.CDS.948.
- ATP + Coenzyme A + Hexadecenoate (n-C16:1) ⇌ AMP + Hexadecenoyl-CoA (n-C16:1CoA) + Diphosphate in the cytosol. Fatty-Acid- Coenzyme A Ligase (Hexadecenoate), encoded by g.240203.CDS.948.
- ATP + Coenzyme A + octadecanoate (n-C18:0) ⇌ AMP + Diphosphate + Stearoyl-CoA (n-C18:0CoA) in the cytosol. fatty-acid--CoA ligase (octadecanoate) (EC 6.2.1.3), encoded by g.240203.CDS.948.
- ATP + Coenzyme A + octadecenoate (n-C18:1) ⇌ AMP + Octadecenoyl-CoA (n-C18:1CoA) + Diphosphate in the cytosol. fatty-acid--CoA ligase (octadecenoate), encoded by g.240203.CDS.948.
- ATP + Coenzyme A + Fatty acid (Anteiso-C15:0) ⇌ fa4coa,Anteiso-C15:0 CoA Anteisopentadecanoyl-CoA + AMP + Diphosphate in the cytosol. fatty-acid--CoA ligase (ANTEISO15), encoded by g.240203.CDS.948.
- ATP + Coenzyme A + Fatty acid (Anteiso-C17:0) ⇌ fa12coa,Anteiso-C17:0 CoA Anteisoheptadecanoyl-CoA + AMP + Diphosphate in the cytosol. fatty-acid--CoA ligase (ANTEISO17), encoded by g.240203.CDS.948.
- ATP + Coenzyme A + Fatty acid (Iso-C14:0) ⇌ AMP + fa1coa,Iso-C14:0 CoA Isotetradecanoyl-CoA + Diphosphate in the cytosol. fatty-acid--CoA ligase (ISO14), encoded by g.240203.CDS.948.
- ATP + Coenzyme A + Fatty acid (Iso-C15:0) ⇌ AMP + fa3coa,Iso-C15:0 CoA Isopentadecanoyl-CoA + Diphosphate in the cytosol. fatty-acid--CoA ligase (ISO15), encoded by g.240203.CDS.948.
- ATP + Coenzyme A + Fatty acid (iso-C16:0) ⇌ AMP + fa6coa,Iso-C16:0 CoA Isohexadecanoyl-CoA + Diphosphate in the cytosol. fatty-acid--CoA ligase (ISO16), encoded by g.240203.CDS.948.
- ATP + Coenzyme A + Fatty acid (Iso-C17:0) ⇌ AMP + fa11coa, Iso-C17:0 CoA Isoheptadecanoyl-CoA + Diphosphate in the cytosol. fatty-acid--CoA ligase (ISO17), encoded by g.240203.CDS.948.

Genes: g.240203.CDS.1845, g.240203.CDS.1318, g.240203.CDS.191, g.240203.CDS.1390, g.240203.CDS.949, g.240203.CDS.948